One subsystem of Lactobacillus salivarius strain CCuG2753OB (Tjmoutinho/Lactobacillus), a genome-scale metabolic model of Ligilactobacillus salivarius: 12 reactions and 13 genes.
The model file names no subsystems; reactions are grouped by the subsystem or pathway that their identifiers have in BiGG, VMH, KEGG or MetaCyc, so a group may be only a fragment of its pathway.

1. UTP:D-Tagatose 6-phosphate 1-phosphotransferase, EC 2.7.1.11
   UTP + D-Tagatose 6-phosphate ⇌ UDP + H+ + D-Tagatose 1,6-biphosphate  (cytosol)
   Genes: 1624__SBML_DOTBSBML_DOT__peg_._1106 or 1624__SBML_DOTBSBML_DOT__peg_._433

2. CTP:D-Tagatose 6-phosphate 1-phosphotransferase, EC 2.7.1.11
   CTP + D-Tagatose 6-phosphate ⇌ H+ + CDP + D-Tagatose 1,6-biphosphate  (cytosol)
   Genes: 1624__SBML_DOTBSBML_DOT__peg_._1106 or 1624__SBML_DOTBSBML_DOT__peg_._433

3. ATP:D-tagatose-6-phosphate 1-phosphotransferase, EC 2.7.1.11, 2.7.1.144, 2.7.1.56
   ATP + D-Tagatose 6-phosphate ⇌ ADP + H+ + D-Tagatose 1,6-biphosphate  (cytosol)
   Genes: 1624__SBML_DOTBSBML_DOT__peg_._860 or 1624__SBML_DOTBSBML_DOT__peg_._1395 or (1624__SBML_DOTBSBML_DOT__peg_._1106 or 1624__SBML_DOTBSBML_DOT__peg_._433) or 1624__SBML_DOTBSBML_DOT__peg_._984

4. ITP:D-Tagatose 6-phosphate 1-phosphotransferase, EC 2.7.1.11
   ITP + D-Tagatose 6-phosphate ⇌ H+ + IDP + D-Tagatose 1,6-biphosphate  (cytosol)
   Genes: 1624__SBML_DOTBSBML_DOT__peg_._1106 or 1624__SBML_DOTBSBML_DOT__peg_._433

5. UDPglucose 4-epimerase, EC 5.1.3.2
   UDP-glucose ⇌ UDP-galactose  (cytosol)
   Genes: 1624__SBML_DOTBSBML_DOT__peg_._1486 or 1624__SBML_DOTBSBML_DOT__peg_._292 or 1624__SBML_DOTBSBML_DOT__peg_._985

6. UDP-D-galactopyranose furanomutase, EC 5.4.99.9
   UDP-galactose ⇌ UDP-D-galacto-1,4-furanose  (cytosol)
   Genes: 1624__SBML_DOTBSBML_DOT__peg_._339

7. UTP:alpha-D-galactose-1-phosphate uridylyltransferase, EC 2.7.7.10
   UTP + D-Galactose 1-phosphate ⇌ PPi + UDP-galactose  (cytosol)
   Genes: 1624__SBML_DOTBSBML_DOT__peg_._1558 or 1624__SBML_DOTBSBML_DOT__peg_._986

8. a-galactosidase (stachyose), EC 3.2.1.22
   H2O + Stachyose → Galactose + Melitose  (cytosol)
   Genes: 1624__SBML_DOTBSBML_DOT__peg_._1531 or 1624__SBML_DOTBSBML_DOT__peg_._987

9. melibiose galactohydrolase, EC 3.2.1.22
   H2O + Melibiose ⇌ D-Glucose + Galactose  (cytosol)
   Genes: 1624__SBML_DOTBSBML_DOT__peg_._1531 or 1624__SBML_DOTBSBML_DOT__peg_._987

10. ATP:D-galactose 1-phosphotransferase, EC 2.7.1.6
   ATP + Galactose ⇌ ADP + H+ + D-Galactose 1-phosphate  (cytosol)
   Genes: 1624__SBML_DOTBSBML_DOT__peg_._984

11. Raffinose galactohydrolase, EC 3.2.1.22
   H2O + Melitose → Sucrose + Galactose  (cytosol)
   Genes: 1624__SBML_DOTBSBML_DOT__peg_._1531 or 1624__SBML_DOTBSBML_DOT__peg_._987

12. rxn03838, EC 3.2.1.22
   H2O + Manninotriose → Galactose + Melibiose  (cytosol)
   Genes: 1624__SBML_DOTBSBML_DOT__peg_._1531 or 1624__SBML_DOTBSBML_DOT__peg_._987

Genes: 1624__SBML_DOTBSBML_DOT__peg_._1106, 1624__SBML_DOTBSBML_DOT__peg_._433, 1624__SBML_DOTBSBML_DOT__peg_._860, 1624__SBML_DOTBSBML_DOT__peg_._1395, 1624__SBML_DOTBSBML_DOT__peg_._984, 1624__SBML_DOTBSBML_DOT__peg_._1486, 1624__SBML_DOTBSBML_DOT__peg_._292, 1624__SBML_DOTBSBML_DOT__peg_._985, 1624__SBML_DOTBSBML_DOT__peg_._339, 1624__SBML_DOTBSBML_DOT__peg_._1531, 1624__SBML_DOTBSBML_DOT__peg_._987, 1624__SBML_DOTBSBML_DOT__peg_._1558, 1624__SBML_DOTBSBML_DOT__peg_._986

Subsystem: Galactose metabolism